Glycine, serine, alanine, and threonine metabolism in Helicobacter pylori v225d
Subsystem of AGORA2 Helicobacter pylori v225d, a genome-scale metabolic model of Helicobacter pylori v225d, version 2.01. It holds 14 reactions and 14 genes.
Reactions are grouped by the subsystem they have in other AGORA2 strains.

reaction | equation | compartment | EC | gene rule | PMID
O3-acetyl-L-serine:pyrazole 1-(2-amino-2-carboxyethyl)transferase | O-Acetyl-L-serine + Pyrazole ⇌ Acetate + beta-Pyrazol-1-ylalanine + H+ | cytoplasm | - | WP_000858141.1 | -
aspartate kinase, irreversible | L-aspartate + ATP → 4-Phospho-L-aspartate + ADP | cytoplasm | - | 637913.3.1241.peg | -
aspartate-semialdehyde dehydrogenase | L-Aspartate 4-semialdehyde + NADP+ + phosphate ⇌ 4-Phospho-L-aspartate + H+ + NADPH | cytoplasm | 1.2.1.11 | 637913.3.1203_2.peg | -
choline dehydrogenase | Choline + NAD+ → betaine aldehyde + H+ + NADH | cytoplasm | 1.1.1.-, 1.1.1.1 | HPV225_RS05235 | -
homoserine dehydrogenase (NADH) | L-homoserine + NAD+ ⇌ L-Aspartate 4-semialdehyde + H+ + NADH | cytoplasm | 1.1.1.3 | 637913.3.839.peg | -
homoserine dehydrogenase (NADPH) | L-homoserine + NADP+ ⇌ L-Aspartate 4-semialdehyde + H+ + NADPH | cytoplasm | 1.1.1.3 | 637913.3.839.peg | -
homoserine kinase | ATP + L-homoserine → ADP + H+ + O-phosphonato-L-homoserine(2-) | cytoplasm | 2.7.1.39 | 637913.3.417_6.peg | -
Threonine Synthase | H2O + O-phosphonato-L-homoserine(2-) → phosphate + L-threonine | cytoplasm | 4.2.3.1 | 637913.3.104.peg | -
O-carbamoyl-L-serine ammonia-lyase (decarboxylating; pyruvate-forming) | H2O + H+ + O-Carbamoyl-L-serine ⇌ CO2 + 2 Ammonium + Pyruvate | cytoplasm | - | WP_000146062.1 | -
3-Phospho-D-glycerateNAD+ 2-oxidoreductase | 3-Phospho-D-glycerate + NAD+ ⇌ 3-phosphonatooxypyruvate(3-) + H+ + NADH | cytoplasm | 1.1.1.95 | 637913.3.101.peg or 637913.3.1064.peg | -
Phosphoserine Transaminase | 3-phosphonatooxypyruvate(3-) + L-glutamate → 2-Oxoglutarate + O-Phospho-L-serine | cytoplasm | 2.6.1.52 | 637913.3.740_2.peg | -
Phosphoserine Phosphatase (L-Serine) | H2O + O-Phospho-L-serine → phosphate + L-serine | cytoplasm | 3.1.3.3 | 637913.3.657_4.peg | -
L-Serine hydro-lyase (adding homocysteine) | Hydrogen sulfide + L-serine → L-cysteine + H2O | cytoplasm | - | HPV225_RS00540 | -
Glycine Hydroxymethyltransferase, Reversible | L-serine + 5,6,7,8-Tetrahydrofolate ⇌ Glycine + H2O + 5,10-Methylenetetrahydrofolate | cytoplasm | 2.1.2.1 | 637913.3.197.peg | -

Genes: WP_000858141.1, 637913.3.1203_2.peg, 637913.3.1241.peg, HPV225_RS05235, HPV225_RS00540, 637913.3.197.peg, 637913.3.839.peg, 637913.3.417_6.peg, WP_000146062.1, 637913.3.101.peg, 637913.3.1064.peg, 637913.3.740_2.peg, 637913.3.657_4.peg, 637913.3.104.peg